A KEGG organism pathway
Organism: Sorangium cellulosum So ce56 (Prokaryotes > Bacteria > Myxococcota > Sorangium)
Projected from a reference pathway through KEGG orthologs, so not all of it need apply to this organism.

Reaction sequence 1:
Step 1: ADP => dADP. dADP + Thioredoxin disulfide + H2O <=> Thioredoxin + ADP (R02017, EC 1.17.4.1). Catalysed by ribonucleoside-diphosphate reductase alpha chain: nrdA1 (sce0379), nrdA2 (sce3875); ribonucleoside-diphosphate reductase beta chain: nrdB (sce3876).
Step 2: dADP <=> dATP. ATP + dADP <=> ADP + dATP (R01137, EC 2.7.4.6). Catalysed by nucleoside-diphosphate kinase: ndk (sce2949).
Step 3: New starting compound: GDP => dGDP. dGDP + Thioredoxin disulfide + H2O <=> GDP + Thioredoxin (R02019, EC 1.17.4.1). Catalysed by ribonucleoside-diphosphate reductase alpha chain: nrdA1, nrdA2; ribonucleoside-diphosphate reductase beta chain: nrdB.
Step 4: dGDP <=> dGTP. ATP + dGDP <=> ADP + dGTP (R01857, EC 2.7.4.6). Catalysed by nucleoside-diphosphate kinase: ndk.
Step 5: New starting compound: CDP => dCDP. dCDP + Thioredoxin disulfide + H2O <=> Thioredoxin + CDP (R02024, EC 1.17.4.1). Catalysed by ribonucleoside-diphosphate reductase alpha chain: nrdA1, nrdA2; ribonucleoside-diphosphate reductase beta chain: nrdB.
Step 6: dCDP <=> dCTP. ATP + dCDP <=> ADP + dCTP (R02326, EC 2.7.4.6). Catalysed by nucleoside-diphosphate kinase: ndk.
Step 7: New starting compound: UDP <=> dUDP. dUDP + Thioredoxin disulfide + H2O <=> Thioredoxin + UDP (R02018, EC 1.17.4.1). Catalysed by ribonucleoside-diphosphate reductase alpha chain: nrdA1, nrdA2; ribonucleoside-diphosphate reductase beta chain: nrdB.
Step 8: dUDP <=> dUTP. ATP + dUDP <=> ADP + dUTP (R02331, EC 2.7.4.6). Catalysed by nucleoside-diphosphate kinase: ndk.

Reaction sequence 2:
Step 1: IMP => Xanthosine 5'-phosphate. IMP + NAD+ + H2O <=> Xanthosine 5'-phosphate + NADH + H+ (R01130, EC 1.1.1.205). Catalysed by IMP dehydrogenase: guaB1 (sce0088).
Step 2: Xanthosine 5'-phosphate => GMP. ATP + Xanthosine 5'-phosphate + Ammonia <=> AMP + Diphosphate + GMP (R01230, EC 6.3.5.2). Catalysed by GMP synthase (glutamine-hydrolysing): guaA1 (sce3679), guaA2 (sce6235). Alternatively: ATP + Xanthosine 5'-phosphate + L-Glutamine + H2O <=> AMP + Diphosphate + GMP + L-Glutamate (R01231, EC 6.3.5.2). Catalysed by GMP synthase (glutamine-hydrolysing): guaA1, guaA2.
Step 3: GMP <=> GDP. ATP + GMP <=> ADP + GDP (R00332, EC 2.7.4.8). Catalysed by guanylate kinase: gmk (sce3762).
Step 4: GDP <=> GTP. ATP + GDP <=> ADP + GTP (R00330, EC 2.7.4.6). Catalysed by nucleoside-diphosphate kinase: ndk.

Reaction sequence 3:
Step 1: UMP <=> UDP. ATP + UMP <=> ADP + UDP (R00158, EC 2.7.4.22). Catalysed by uridylate kinase: pyrH (sce7259).
Step 2: UDP <=> UTP. ATP + UDP <=> ADP + UTP (R00156, EC 2.7.4.6). Catalysed by nucleoside-diphosphate kinase: ndk.
Step 3: UTP => CTP. ATP + UTP + Ammonia <=> ADP + Orthophosphate + CTP (R00571, EC 6.3.4.2). Catalysed by CTP synthase: pyrG2 (sce5618), pyrG3 (sce7239). Alternatively: ATP + UTP + L-Glutamine + H2O <=> ADP + Orthophosphate + CTP + L-Glutamate (R00573, EC 6.3.4.2). Catalysed by CTP synthase: pyrG2, pyrG3.
Step 4: CTP <=> CDP. ATP + CDP <=> ADP + CTP (R00570, EC 2.7.4.6). Catalysed by nucleoside-diphosphate kinase: ndk.

Reaction sequence 4:
Step 1: IMP => N6-(1,2-Dicarboxyethyl)-AMP. GTP + IMP + L-Aspartate <=> GDP + Orthophosphate + N6-(1,2-Dicarboxyethyl)-AMP (R01135, EC 6.3.4.4). Catalysed by adenylosuccinate synthase: purA (sce8895).
Step 2: N6-(1,2-Dicarboxyethyl)-AMP => AMP. N6-(1,2-Dicarboxyethyl)-AMP <=> Fumarate + AMP (R01083, EC 4.3.2.2). Catalysed by adenylosuccinate lyase: purB (sce8288).
Step 3: AMP <=> ADP. ATP + AMP <=> 2 ADP (R00127, EC 2.7.4.3). Catalysed by adenylate kinase: adk (sce7942).
Step 4: ADP <=> ATP. ATP + NDP <=> ADP + Nucleoside triphosphate (R00331, EC 2.7.4.6). Catalysed by nucleoside-diphosphate kinase: ndk.

Reaction sequence 5 (genes listed for only part of it):
Step 1: UDP <=> dUDP. Reaction R02018 (nrdA1, nrdA2, nrdB), as in step 7 of reaction sequence 1.
Step 2: dUDP <=> dUTP. Reaction R02331 (ndk), as in step 8 of reaction sequence 1.
Step 3: dUTP => dUMP. dUTP + H2O <=> dUMP + Diphosphate (R02100, EC 3.6.1.23). Catalysed by dUTP diphosphatase: dut (sce3429).
Step 4: dUMP => dTMP. Reaction R02101 or R06613. No gene is listed for this step.
Step 5: dTMP => dTDP. ATP + dTMP <=> ADP + dTDP (R02094, EC 2.7.4.9). Catalysed by dTMP kinase: tmk (sce0834).
Step 6: dTDP <=> dTTP. ATP + dTDP <=> ADP + dTTP (R02093, EC 2.7.4.6). Catalysed by nucleoside-diphosphate kinase: ndk.

Reaction sequence 6 (genes listed for only part of it):
Step 1: AMP => IMP. Reaction R00181. No gene is listed for this step.
Step 2: IMP => Inosine. IMP + H2O <=> Inosine + Orthophosphate (R01126, EC 3.1.3.5). Catalysed by 5'-nucleotidase: sce7039, sce8819; 5'/3'-nucleotidase: surE1 (sce2984); 5'-nucleotidase / UDP-sugar diphosphatase: ushA (sce1233), sce5763.
Step 3: From the substrate of step 1: AMP => Adenosine. AMP + H2O <=> Adenosine + Orthophosphate (R00183, EC 3.1.3.5). Catalysed by 5'-nucleotidase: sce7039, sce8819; 5'/3'-nucleotidase: surE1; 5'-nucleotidase / UDP-sugar diphosphatase: ushA, sce5763.
Step 4: Adenosine => Inosine. Adenosine + H2O <=> Inosine + Ammonia (R01560, EC 3.5.4.4). Catalysed by adenosine deaminase: add (sce9006); purine-nucleoside/S-methyl-5'-thioadenosine phosphorylase / adenosine deaminase: sce0037.
Step 5: Inosine <=> Hypoxanthine. Inosine + Orthophosphate <=> Hypoxanthine + alpha-D-Ribose 1-phosphate (R01863, EC 2.4.2.1). Catalysed by purine-nucleoside phosphorylase: deoD (sce5862); purine-nucleoside/S-methyl-5'-thioadenosine phosphorylase / adenosine deaminase: sce0037; purine/pyrimidine-nucleoside phosphorylase: sce4830.
Step 6: Hypoxanthine => Xanthine. Reaction R01768 or R01769. No gene is listed for this step.
Step 7: Xanthine => Urate. Reaction R02103 or R02107. No gene is listed for this step.

Reaction sequence 7 (genes listed for only part of it):
Step 1: GMP => Guanosine. GMP + H2O <=> Guanosine + Orthophosphate (R01227, EC 3.1.3.5). Catalysed by 5'-nucleotidase: sce7039, sce8819; 5'/3'-nucleotidase: surE1; 5'-nucleotidase / UDP-sugar diphosphatase: ushA, sce5763.
Step 2: Guanosine <=> Guanine. Guanosine + Orthophosphate <=> Guanine + alpha-D-Ribose 1-phosphate (R02147, EC 2.4.2.1). Catalysed by purine-nucleoside phosphorylase: deoD; purine-nucleoside/S-methyl-5'-thioadenosine phosphorylase / adenosine deaminase: sce0037; purine/pyrimidine-nucleoside phosphorylase: sce4830.
Step 3: Guanine => Xanthine. Guanine + H2O <=> Xanthine + Ammonia (R01676, EC 3.5.4.3). Catalysed by guanine deaminase: ygfP (sce1093).
Step 4: Xanthine => Urate. Reaction R02103 or R02107. No gene is listed for this step.

Further reactions:
* Adenine <=> AMP. AMP + Diphosphate <=> Adenine + 5-Phospho-alpha-D-ribose 1-diphosphate (R00190, EC 2.4.2.7). Catalysed by adenine phosphoribosyltransferase: apt (sce2983).
* Hypoxanthine => IMP. IMP + Diphosphate <=> Hypoxanthine + 5-Phospho-alpha-D-ribose 1-diphosphate (R01132, EC 2.4.2.8). Catalysed by hypoxanthine phosphoribosyltransferase: hpt (sce8180).
* GMP => IMP. IMP + Ammonia + NADP+ <=> GMP + NADPH + H+ (R01134, EC 1.7.1.7). Catalysed by GMP reductase: guaB2 (sce1032).
* dGMP => Deoxyguanosine. dGMP + H2O <=> Deoxyguanosine + Orthophosphate (R01968, EC 3.1.3.5). Catalysed by 5'-nucleotidase: sce7039, sce8819; 5'/3'-nucleotidase: surE1; 5'-nucleotidase / UDP-sugar diphosphatase: ushA, sce5763.
* Deoxyguanosine <=> Guanine. Deoxyguanosine + Orthophosphate <=> Guanine + 2-Deoxy-D-ribose 1-phosphate (R01969, EC 2.4.2.1). Catalysed by purine-nucleoside phosphorylase: deoD.
* Guanine => GMP. GMP + Diphosphate <=> Guanine + 5-Phospho-alpha-D-ribose 1-diphosphate (R01229, EC 2.4.2.8). Catalysed by hypoxanthine phosphoribosyltransferase: hpt.
* dGMP <=> dGDP. ATP + dGMP <=> ADP + dGDP (R02090, EC 2.7.4.8). Catalysed by guanylate kinase: gmk.
* Uracil => UMP. UMP + Diphosphate <=> Uracil + 5-Phospho-alpha-D-ribose 1-diphosphate (R00966, EC 2.4.2.9). Catalysed by uracil phosphoribosyltransferase: sce2468; pyrimidine operon attenuation protein / uracil phosphoribosyltransferase: pyrR (sce3821).
* UMP => Uridine. UMP + H2O <=> Uridine + Orthophosphate (R00963, EC 3.1.3.5). Catalysed by 5'-nucleotidase: sce7039, sce8819; 5'/3'-nucleotidase: surE1; 5'-nucleotidase / UDP-sugar diphosphatase: ushA, sce5763.
* Uridine <=> Uracil. Uridine + Orthophosphate <=> Uracil + alpha-D-Ribose 1-phosphate (R01876, EC 2.4.2.2). Catalysed by purine/pyrimidine-nucleoside phosphorylase: sce4830.
* CMP => Cytidine. CMP + H2O <=> Cytidine + Orthophosphate (R00511, EC 3.1.3.5). Catalysed by 5'-nucleotidase: sce7039, sce8819; 5'/3'-nucleotidase: surE1; 5'-nucleotidase / UDP-sugar diphosphatase: ushA, sce5763.
* CMP <=> CDP. ATP + CMP <=> ADP + CDP (R00512, EC 2.7.4.25). Catalysed by CMP/dCMP kinase: cmk (sce6877).
* Cytidine => Uridine. Cytidine + H2O <=> Uridine + Ammonia (R01878, EC 3.5.4.5). Catalysed by cytidine deaminase: cdd (sce5863).
* Cytidine <=> Cytosine. Cytidine + Orthophosphate <=> Cytosine + alpha-D-Ribose 1-phosphate (R02296, EC 2.4.2.2). Catalysed by purine/pyrimidine-nucleoside phosphorylase: sce4830.
* dCMP => dUMP. dCMP + H2O <=> dUMP + Ammonia (R01663, EC 3.5.4.12). Catalysed by dCMP deaminase: comEB (sce9015).
* dUMP => dUDP. ATP + dUMP <=> ADP + dUDP (R02098, EC 2.7.4.9). Catalysed by dTMP kinase: tmk.
* dUMP => Deoxyuridine. dUMP + H2O <=> Deoxyuridine + Orthophosphate (R02102, EC 3.1.3.5). Catalysed by 5'-nucleotidase: sce7039, sce8819; 5'/3'-nucleotidase: surE1; 5'-nucleotidase / UDP-sugar diphosphatase: ushA, sce5763.
* dCMP => Deoxycytidine. dCMP + H2O <=> Deoxycytidine + Orthophosphate (R01664, EC 3.1.3.5). Catalysed by 5'-nucleotidase: sce7039, sce8819; 5'/3'-nucleotidase: surE1; 5'-nucleotidase / UDP-sugar diphosphatase: ushA, sce5763.
* dCMP <=> dCDP. ATP + dCMP <=> ADP + dCDP (R01665, EC 2.7.4.25). Catalysed by CMP/dCMP kinase: cmk.
* Deoxycytidine => Deoxyuridine. Deoxycytidine + H2O <=> Deoxyuridine + Ammonia (R02485, EC 3.5.4.5). Catalysed by cytidine deaminase: cdd.
* dTMP => Thymidine. dTMP + H2O <=> Thymidine + Orthophosphate (R01569, EC 3.1.3.5). Catalysed by 5'-nucleotidase: sce7039, sce8819; 5'/3'-nucleotidase: surE1; 5'-nucleotidase / UDP-sugar diphosphatase: ushA, sce5763.
* Thymidine <=> Thymine. Thymidine + Orthophosphate <=> Thymine + 2-Deoxy-D-ribose 1-phosphate (R01570, EC 2.4.2.2, 2.4.2.4). Catalysed by thymidine phosphorylase: pdp (sce2436); purine/pyrimidine-nucleoside phosphorylase: sce4830.
* dTTP => dTMP. dTTP + H2O <=> dTMP + Diphosphate (R11323, EC 3.6.1.9, 3.6.1.-). Catalysed by nucleoside triphosphate diphosphatase: mazG (sce4803); nucleoside triphosphate pyrophosphatase: maf (sce5934).
* Adenosine <=> Adenine. Adenosine + Orthophosphate <=> Adenine + alpha-D-Ribose 1-phosphate (R01561, EC 2.4.2.1). Catalysed by purine-nucleoside phosphorylase: deoD; purine-nucleoside/S-methyl-5'-thioadenosine phosphorylase / adenosine deaminase: sce0037; purine/pyrimidine-nucleoside phosphorylase: sce4830.
* Xanthine => Xanthosine 5'-phosphate. Xanthosine 5'-phosphate + Diphosphate <=> Xanthine + 5-Phospho-alpha-D-ribose 1-diphosphate (R02142, EC 2.4.2.8). Catalysed by hypoxanthine phosphoribosyltransferase: hpt.
* Xanthosine 5'-phosphate => Xanthosine. Xanthosine 5'-phosphate + H2O <=> Xanthosine + Orthophosphate (R02719, EC 3.1.3.5). Catalysed by 5'-nucleotidase: sce7039, sce8819; 5'/3'-nucleotidase: surE1; 5'-nucleotidase / UDP-sugar diphosphatase: ushA, sce5763.
* Xanthosine <=> Xanthine. Xanthosine + Orthophosphate <=> Xanthine + alpha-D-Ribose 1-phosphate (R02297, EC 2.4.2.1). Catalysed by purine-nucleoside phosphorylase: deoD; purine/pyrimidine-nucleoside phosphorylase: sce4830.
* ATP => AMP. ATP + H2O <=> AMP + Diphosphate (R00087, EC 3.6.1.9). Catalysed by nucleoside triphosphate diphosphatase: mazG.
* GTP => GMP. GTP + H2O <=> GMP + Diphosphate (R00426, EC 3.6.1.9). Catalysed by nucleoside triphosphate diphosphatase: mazG.
* UTP => UMP. UTP + H2O <=> UMP + Diphosphate (R00662, EC 3.6.1.9, 3.6.1.-). Catalysed by nucleoside triphosphate diphosphatase: mazG; nucleoside triphosphate pyrophosphatase: maf.
* CTP => CMP. CTP + H2O <=> CMP + Diphosphate (R00515, EC 3.6.1.9, 3.6.1.-). Catalysed by nucleoside triphosphate diphosphatase: mazG; nucleoside triphosphate pyrophosphatase: maf.
* XTP => Xanthosine 5'-phosphate. XTP + H2O <=> Xanthosine 5'-phosphate + Diphosphate (R02720, EC 3.6.1.66). Catalysed by XTP/dITP diphosphohydrolase: sce2818, yggV (sce7976).
* dIDP <=> dITP. ATP + dIDP <=> ADP + dITP (R03530, EC 2.7.4.6). Catalysed by nucleoside-diphosphate kinase: ndk.
* dITP => 2'-Deoxyinosine 5'-phosphate. dITP + H2O <=> 2'-Deoxyinosine 5'-phosphate + Diphosphate (R03531, EC 3.6.1.66). Catalysed by XTP/dITP diphosphohydrolase: sce2818, yggV.
* 2'-Deoxyinosine 5'-phosphate => Deoxyinosine. 2'-Deoxyinosine 5'-phosphate + H2O <=> Deoxyinosine + Orthophosphate (R12958, EC 3.1.3.5). Catalysed by 5'-nucleotidase: sce7039, sce8819; 5'/3'-nucleotidase: surE1; 5'-nucleotidase / UDP-sugar diphosphatase: ushA, sce5763.
* Deoxyinosine <=> Hypoxanthine. Deoxyinosine + Orthophosphate <=> Hypoxanthine + 2-Deoxy-D-ribose 1-phosphate (R02748, EC 2.4.2.1). Catalysed by purine-nucleoside phosphorylase: deoD.
* IDP <=> ITP. ATP + IDP <=> ADP + ITP (R00722, EC 2.7.4.6). Catalysed by nucleoside-diphosphate kinase: ndk.
* dAMP <=> dADP. ATP + dAMP <=> ADP + dADP (R01547, EC 2.7.4.3). Catalysed by adenylate kinase: adk.
* dAMP => Deoxyadenosine. dAMP + H2O <=> Deoxyadenosine + Orthophosphate (R02088, EC 3.1.3.5). Catalysed by 5'-nucleotidase: sce7039, sce8819; 5'/3'-nucleotidase: surE1; 5'-nucleotidase / UDP-sugar diphosphatase: ushA, sce5763.
* Deoxyadenosine => Deoxyinosine. Deoxyadenosine + H2O <=> Deoxyinosine + Ammonia (R02556, EC 3.5.4.4). Catalysed by adenosine deaminase: add.
* Deoxyadenosine <=> Adenine. Deoxyadenosine + Orthophosphate <=> Adenine + 2-Deoxy-D-ribose 1-phosphate (R02557, EC 2.4.2.1). Catalysed by purine-nucleoside phosphorylase: deoD.

Name of this pathway: Nucleotide metabolism - Sorangium cellulosum So ce56
KEGG pathway scl01232
Class: Pathway map

Modules complete in this genome:
* Adenine ribonucleotide biosynthesis, IMP => ADP,ATP (M00049)
* Guanine ribonucleotide biosynthesis, IMP => GDP,GTP (M00050)
* Pyrimidine ribonucleotide biosynthesis, UMP => UDP/UTP,CDP/CTP (M00052)
* Deoxyribonucleotide biosynthesis, ADP/GDP/CDP/UDP => dATP/dGTP/dCTP/dUTP (M00053)
